Generated from BioCyc Pathway/Genome Database (SystemsBioinformatics/pub-data): biotin biosynthesis from 8-amino-7-oxononanoate I
Organism: an organism or community that the file does not name
5 reactions and 2 genes.

1. S-Adenosyl-L-methionine:8-amino-7-oxononanoate aminotransferase (DAPASYN-RXN), EC 2.6.1.62
   S-adenosyl-L-methionine + 8-amino-7-oxononanoate ⇌ S-adenosyl-4-methylthio-2-oxobutanoate + 7,8-diaminopelargonate  (CCO-CYTOSOL)
   Genes: BP2165
   Note: BIOCYC: DAPASYN-RXN

2. 7,8-Diaminononanoate:carbon-dioxide cyclo-ligase (DETHIOBIOTIN-SYN-RXN), EC 6.3.3.3
   7,8-diaminopelargonate + CO2 + ATP → dethiobiotin + ADP + phosphate + 3 H+  (CCO-CYTOSOL)
   Note: BIOCYC: DETHIOBIOTIN-SYN-RXN

3. RXN-17472
   dethiobiotin + 2 a reduced [2Fe-2S] ferredoxin + a sulfurated + S-adenosyl-L-methionine + H+ → 9-mercaptodethiobiotin + 2 an oxidized [2Fe-2S] ferredoxin + an unsulfurated + 5'-deoxyadenosine + L-methionine  (CCO-CYTOSOL)
   Genes: BP2718
   Note: BIOCYC: RXN-17472

4. RXN-17473
   9-mercaptodethiobiotin + S-adenosyl-L-methionine → biotin + 5'-deoxyadenosine + L-methionine + H+  (CCO-CYTOSOL)
   Genes: BP2718
   Note: BIOCYC: RXN-17473

5. 2.8.1.6-RXN (_2.8.1.6-RXN)
   dethiobiotin + 2 a reduced [2Fe-2S] ferredoxin + a sulfurated + 2 S-adenosyl-L-methionine → biotin + 2 an oxidized [2Fe-2S] ferredoxin + an unsulfurated + 2 5'-deoxyadenosine + 2 L-methionine  (CCO-CYTOSOL)
   Genes: BP2718
   Note: BIOCYC: 2.8.1.6-RXN

Genes: BP2165, BP2718